One subsystem of SRR9275121.asm1 (Gibbons-Lab/2021_microbiome_course_data), a genome-scale metabolic model of an organism or community that the file does not name: 5 reactions and 3 genes.
The model file names no subsystems; reactions are grouped by the subsystem or pathway that their identifiers have in BiGG, VMH, KEGG or MetaCyc, so a group may be only a fragment of its pathway.

- Benzyl alcohol + Nicotinamide adenine dinucleotide <=> Benzaldehyde + H+ + Nicotinamide adenine dinucleotide - reduced in the cytosol. Benzyl alcohol dehydrogenase (EC 1.1.1.1, 1.1.1.21, 1.1.1.90), encoded by k141_51_74. KEGG R01487, R01763; MetaNetX MNXR96362.
- Benzaldehyde + H2O + Nicotinamide adenine dinucleotide <=> Benzoate + 2 H+ + Nicotinamide adenine dinucleotide - reduced in the cytosol. Benzaldehyde dehydrogenase (EC 1.2.1.28, 1.2.1.29), no gene assigned. Rhea 11840, 11841; KEGG R01419, R01486; MetaNetX MNXR96365.
- Benzoate + 4 H+ + Succinyl-CoA <=> Benzoyl-CoA + Succinate in the cytosol. Succinyl:benzoate CoA transferase, no gene assigned. MetaNetX MNXR104614.
- Coenzyme A + 4 H+ + O-Succinylbenzoyl-CoA <=> Benzoyl-CoA + Succinyl-CoA in the cytosol. Benzoylsuccinyl-CoA thiolase, no gene assigned. MetaNetX MNXR96324.
- (Hydroxymethylphenyl)succinyl-CoA + Nicotinamide adenine dinucleotide <=> H+ + Nicotinamide adenine dinucleotide - reduced + O-Succinylbenzoyl-CoA in the cytosol. 2-[hydroxy(phenyl)methyl]-succinyl-CoA dehydrogenase, encoded by k141_33_34 and k141_47_62. MetaNetX MNXR100668.

Genes: k141_51_74, k141_33_34, k141_47_62

Subsystem: Aromatic Compound degradation